long-chain fatty acid activation in an organism or community that the file does not name
Subsystem of Faecimonas_gallistercoris_corn_gapFilled_adapted (ParkinsonLab/Chicken_microbiome), a genome-scale metabolic model of an organism or community that the file does not name. It holds 33 reactions and 1 gene.

reaction | equation | compartment | EC | gene rule | PMID
Butanoate:CoA ligase (AMP-forming) | ATP + CoA + Butyrate -> PPi + H+ + AMP + Butyryl-CoA | cytosol | 6.2.1.2, 6.2.1.3 | k141_313_29359_27683 | -
Palmitate:CoA ligase (AMP-forming) | ATP + CoA + Palmitate -> PPi + H+ + AMP + Palmitoyl-CoA | cytosol | 6.2.1.2, 6.2.1.3 | k141_313_29359_27683 | -
FACOAL140(ISO) | ATP + CoA + fa1 -> PPi + AMP + fa1coa | cytosol | 6.2.1.2, 6.2.1.3 | k141_313_29359_27683 | -
FACOAL150(anteiso) | ATP + CoA + fa4 -> PPi + AMP + fa4coa | cytosol | 6.2.1.2, 6.2.1.3 | k141_313_29359_27683 | -
FACOAL150(ISO) | ATP + CoA + fa3 -> PPi + AMP + fa3coa | cytosol | 6.2.1.2, 6.2.1.3 | k141_313_29359_27683 | -
FACOAL160(ISO) | ATP + CoA + fa6 -> PPi + AMP + fa6coa | cytosol | 6.2.1.2, 6.2.1.3 | k141_313_29359_27683 | -
FACOAL170(anteiso) | ATP + CoA + fa12 -> PPi + AMP + fa12coa | cytosol | 6.2.1.2, 6.2.1.3 | k141_313_29359_27683 | -
FACOAL170(ISO) | ATP + CoA + fa11 -> PPi + AMP + fa11coa | cytosol | 6.2.1.2, 6.2.1.3 | k141_313_29359_27683 | -
acyl-coenzyme A ligase | ATP + CoA + Myristic acid -> PPi + H+ + AMP + Myristoyl-CoA | cytosol | 6.2.1.2, 6.2.1.3 | k141_313_29359_27683 | -
fatty-acid-CoA ligase (decanoate transport via vectoral Co-A coupling) | ATP [cytosol] + CoA [cytosol] + H+ [extracellular space] + Decanoate [extracellular space] -> PPi [cytosol] + 2 H+ [cytosol] + AMP [cytosol] + Decanoyl-CoA [cytosol] | several | 6.2.1.2, 6.2.1.3 | k141_313_29359_27683 | -
fatty-acid-CoA ligase (dodecanoate transport via vectoral Co-A coupling) | ATP [cytosol] + CoA [cytosol] + H+ [extracellular space] + ddca [extracellular space] -> PPi [cytosol] + 2 H+ [cytosol] + AMP [cytosol] + Lauroyl-CoA [cytosol] | several | 6.2.1.2, 6.2.1.3 | k141_313_29359_27683 | -
fatty-acid-CoA ligase (tetradecanoate transport via vectoral Co-A coupling) | ATP [cytosol] + CoA [cytosol] + H+ [extracellular space] + Myristic acid [extracellular space] -> PPi [cytosol] + 2 H+ [cytosol] + AMP [cytosol] + Myristoyl-CoA [cytosol] | several | 6.2.1.2, 6.2.1.3 | k141_313_29359_27683 | -
fatty-acid-CoA ligase (tetradecenoate transport via vectoral Co-A coupling) | ATP [cytosol] + CoA [cytosol] + H+ [extracellular space] + tetradecenoate [extracellular space] -> PPi [cytosol] + H+ [cytosol] + AMP [cytosol] + Tetradecenoyl-CoA [cytosol] | several | 6.2.1.2, 6.2.1.3 | k141_313_29359_27683 | -
fatty-acid-CoA ligase (hexadecanoate transport via vectoral Co-A coupling) | ATP [cytosol] + CoA [cytosol] + H+ [extracellular space] + Palmitate [extracellular space] -> PPi [cytosol] + 2 H+ [cytosol] + AMP [cytosol] + Palmitoyl-CoA [cytosol] | several | 6.2.1.2, 6.2.1.3 | k141_313_29359_27683 | -
fatty-acid-CoA ligase (hexadecenoate transport via vectoral Co-A coupling) | ATP [cytosol] + CoA [cytosol] + H+ [extracellular space] + hexadecenoate [extracellular space] -> PPi [cytosol] + H+ [cytosol] + AMP [cytosol] + Hexadecenoyl-CoA [cytosol] | several | 6.2.1.2, 6.2.1.3 | k141_313_29359_27683 | -
fatty-acid-CoA ligase (octadecanoate transport via vectoral Co-A coupling) | ATP [cytosol] + CoA [cytosol] + H+ [extracellular space] + ocdca [extracellular space] -> PPi [cytosol] + 2 H+ [cytosol] + AMP [cytosol] + strcoa [cytosol] | several | 6.2.1.2, 6.2.1.3 | k141_313_29359_27683 | -
fatty-acid-CoA ligase (octadecenoate transport via vectoral Co-A coupling) | ATP [cytosol] + CoA [cytosol] + H+ [extracellular space] + octadecenoate [extracellular space] -> PPi [cytosol] + H+ [cytosol] + AMP [cytosol] + Octadecenoyl-CoA [cytosol] | several | 6.2.1.2, 6.2.1.3 | k141_313_29359_27683 | -
fatty-acid-CoA ligase (hexanoate transport via vectoral Co-A coupling) | ATP [cytosol] + CoA [cytosol] + H+ [extracellular space] + Hexanoate [extracellular space] -> PPi [cytosol] + 2 H+ [cytosol] + AMP [cytosol] + Hexanoyl-CoA [cytosol] | several | 6.2.1.2, 6.2.1.3 | k141_313_29359_27683 | -
fatty-acid-CoA ligase (octanoate transport via vectoral Co-A coupling) | ATP [cytosol] + CoA [cytosol] + H+ [extracellular space] + octanoate [extracellular space] -> PPi [cytosol] + 2 H+ [cytosol] + AMP [cytosol] + Octanoyl-CoA [cytosol] | several | 6.2.1.2, 6.2.1.3 | k141_313_29359_27683 | -
octanoyl-CoA ligase | ATP + CoA + octanoate -> PPi + H+ + AMP + Octanoyl-CoA | cytosol | 6.2.1.2, 6.2.1.3 | k141_313_29359_27683 | -
fatty-acid--CoA ligase (octadecynoate) | ATP + CoA + octadecynoate -> PPi + AMP + Octadecynoyl-CoA | cytosol | 6.2.1.2, 6.2.1.3 | k141_313_29359_27683 | -
acyl-coenzyme A ligase | ATP + CoA + ocdca -> PPi + H+ + AMP + strcoa | cytosol | 6.2.1.2, 6.2.1.3 | k141_313_29359_27683 | -
acyl-coenzyme A ligase | ATP + CoA + ddca -> PPi + H+ + AMP + Lauroyl-CoA | cytosol | 6.2.1.2, 6.2.1.3 | k141_313_29359_27683 | -
fatty-acid--CoA ligase (decanoate), peroxisomal | ATP + CoA + Decanoate -> PPi + H+ + AMP + Decanoyl-CoA | cytosol | 6.2.1.2, 6.2.1.3 | k141_313_29359_27683 | -
fatty-acid--CoA ligase (Iso-C16:1) | ATP + CoA + Fatty acid (Iso-C16:1) <-> PPi + H+ + AMP + Iso-C16:1 CoA | cytosol | 6.2.1.2, 6.2.1.3 | k141_313_29359_27683 | -
fatty-acid--CoA ligase (anteiso-C17:1) | ATP + CoA + Fatty acid (Anteiso-C17:1) <-> PPi + H+ + AMP + Anteiso-C17:1 CoA | cytosol | 6.2.1.2, 6.2.1.3 | k141_313_29359_27683 | -
fatty-acid--CoA ligase (Iso-C17:1) | ATP + CoA + Fatty acid (Iso-C17:1) <-> PPi + H+ + AMP + Iso-C17:1 CoA | cytosol | 6.2.1.2, 6.2.1.3 | k141_313_29359_27683 | -
fatty-acid--CoA ligase (Iso-C14:0) | ATP + CoA + fa1 -> PPi + AMP + Iso-C14:0 CoA | cytosol | 6.2.1.2, 6.2.1.3 | k141_313_29359_27683 | -
fatty-acid--CoA ligase (anteiso-C15:0) | ATP + CoA + fa4 -> PPi + AMP + Anteiso-C15:0 CoA | cytosol | 6.2.1.2, 6.2.1.3 | k141_313_29359_27683 | -
fatty-acid--CoA ligase (Iso-C15:0) | ATP + CoA + fa3 -> PPi + AMP + Iso-C15:0 CoA | cytosol | 6.2.1.2, 6.2.1.3 | k141_313_29359_27683 | -
fatty-acid--CoA ligase (Iso-C16:0) | ATP + CoA + fa6 -> PPi + AMP + Iso-C16:0 CoA | cytosol | 6.2.1.2, 6.2.1.3 | k141_313_29359_27683 | -
fatty-acid--CoA ligase (Iso-C17:0) | ATP + CoA + fa11 -> PPi + AMP + Iso-C17:0 CoA | cytosol | 6.2.1.2, 6.2.1.3 | k141_313_29359_27683 | -
acyl coa transferase (c18:1(c9)) | ATP + CoA + Oleate -> PPi + H+ + AMP + cis-octadec-9-enoyl-coa | cytosol | 6.2.1.2, 6.2.1.3 | k141_313_29359_27683 | -